Nucleotide Salvage Pathway in Lactobacillus vaccinostercus DSM 20634
Subsystem of EMBL GEMs Lactobacillus vaccinostercus DSM 20634, a genome-scale metabolic model of Lactobacillus vaccinostercus DSM 20634. It holds 82 reactions and 40 genes.
The model file names no subsystems; reactions are grouped by the subsystem or pathway that their identifiers have in BiGG, VMH, KEGG or MetaCyc, so a group may be only a fragment of its pathway.

1. Adenylate kinase, EC 2.7.4.3
   AMP + ATP <=> 2 ADP  (cytosol)
   Genes: WP_057778608.1

2. Adenylate cyclase, EC 4.6.1.1
   ATP => CAMP + Diphosphate  (cytosol)

3. 3',5'-cyclic-nucleotide phosphodiesterase, EC 3.1.4.53
   CAMP + H2O => AMP + H+  (cytosol)
   Genes: WP_057780014.1

4. ATP amine hydrolysis (spontaneous), EC 3.5.4.18
   ATP + H+ + H2O => ITP + Ammonium  (cytosol)
   Genes: none (spontaneous)

5. Nucleoside-triphosphatase (ITP), EC 3.6.1.5
   H2O + ITP => H+ + IDP + Phosphate  (cytosol)
   Genes: WP_057777312.1

6. Nucleoside triphosphate pyrophosphorylase (itp), EC 3.6.1.8
   H2O + ITP => H+ + IMP + Diphosphate  (cytosol)
   Genes: WP_057779115.1

7. Cytosine deaminase, EC 3.5.4.1
   Cytosine + H+ + H2O => Ammonium + Uracil  (cytosol)
   Genes: WP_057778088.1 or WP_057780499.1

8. Deoxyuridine phosphorylase, EC 2.4.2.4
   Deoxyuridine + Phosphate <=> 2-Deoxy-D-ribose 1-phosphate + Uracil  (cytosol)
   Genes: WP_057777966.1

9. Purine-nucleoside phosphorylase (Deoxyadenosine), EC 2.4.2.1
   Deoxyadenosine + Phosphate <=> 2-Deoxy-D-ribose 1-phosphate + Adenine  (cytosol)
   Genes: WP_057777970.1

10. Purine-nucleoside phosphorylase (Deoxyguanosine), EC 2.4.2.4
   Deoxyguanosine + Phosphate <=> 2-Deoxy-D-ribose 1-phosphate + Guanine  (cytosol)
   Genes: WP_057777970.1

11. Purine-nucleoside phosphorylase (Deoxyinosine), EC 2.4.2.4
   Deoxyinosine + Phosphate <=> 2-Deoxy-D-ribose 1-phosphate + Hypoxanthine  (cytosol)
   Genes: WP_057777970.1

12. Thymidine phosphorylase, EC 2.4.2.4
   Phosphate + Thymidine <=> 2-Deoxy-D-ribose 1-phosphate + Thymine  (cytosol)
   Genes: WP_057777966.1

13. Hypoxanthine phosphoribosyltransferase (Hypoxanthine), EC 2.4.2.8
   Hypoxanthine + 5-Phospho-alpha-D-ribose 1-diphosphate => IMP + Diphosphate  (cytosol)
   Genes: WP_057777009.1

14. Purine-nucleoside phosphorylase (Inosine), EC 2.4.2.15
   Inosine + Phosphate <=> Hypoxanthine + Alpha-D-Ribose 1-phosphate  (cytosol)
   Genes: WP_057777970.1

15. Purine-nucleoside phosphorylase (Adenosine), EC 2.4.2.1
   Adenosine + Phosphate <=> Adenine + Alpha-D-Ribose 1-phosphate  (cytosol)
   Genes: WP_057777970.1

16. Adenine deaminase, EC 3.5.4.2
   Adenine + H+ + H2O => Hypoxanthine + Ammonium  (cytosol)
   Genes: WP_083483756.1

17. Adenine phosphoribosyltransferase, EC 2.4.2.8
   Adenine + 5-Phospho-alpha-D-ribose 1-diphosphate => AMP + Diphosphate  (cytosol)
   Genes: WP_057777041.1 or WP_057777525.1

18. Purine-nucleoside phosphorylase (Guanosine), EC 2.4.2.15
   Guanosine + Phosphate <=> Guanine + Alpha-D-Ribose 1-phosphate  (cytosol)
   Genes: WP_057777970.1

19. Guanine phosphoribosyltransferase, EC 2.4.2.8
   Guanine + 5-Phospho-alpha-D-ribose 1-diphosphate => GMP + Diphosphate  (cytosol)
   Genes: WP_057777009.1 or WP_057777525.1

20. Guanylate kinase (GMP:ATP), EC 2.7.4.8
   ATP + GMP <=> ADP + GDP  (cytosol)
   Genes: WP_057777322.1 or WP_057778835.1

21. 5'-nucleotidase (GMP), EC 3.1.3.5
   GMP + H2O => Guanosine + Phosphate  (cytosol)
   Genes: WP_057778110.1

22. Purine-nucleoside phosphorylase (Xanthosine), EC 2.4.2.1
   Phosphate + Xanthosine <=> Alpha-D-Ribose 1-phosphate + Xanthine  (cytosol)
   Genes: WP_057777970.1

23. Pyrimidine-nucleoside phosphorylase (uracil), EC 2.4.2.3
   Phosphate + Uridine <=> Alpha-D-Ribose 1-phosphate + Uracil  (cytosol)
   Genes: WP_057777966.1 or WP_057779895.1

24. Uracil phosphoribosyltransferase, EC 2.4.2.9
   5-Phospho-alpha-D-ribose 1-diphosphate + Uracil => Diphosphate + UMP  (cytosol)
   Genes: WP_057779361.1 or WP_057780799.1

25. 5'-nucleotidase (UMP), EC 3.1.3.5
   H2O + UMP => Phosphate + Uridine  (cytosol)
   Genes: WP_057777713.1 or WP_057778110.1

26. Uridine kinase  ATPUridine, EC 2.7.1.48
   ATP + Uridine => ADP + H+ + UMP  (cytosol)
   Genes: WP_057777823.1

27. UMP kinase, EC 2.7.4.4
   ATP + UMP <=> ADP + UDP  (cytosol)
   Genes: WP_057777151.1 or WP_057777206.1

28. Uridine kinase (GTP:Uridine), EC 2.7.1.48
   GTP + Uridine => GDP + H+ + UMP  (cytosol)
   Genes: WP_057777823.1

29. Xanthine phosphoribosyltransferase, EC 2.4.2.8
   5-Phospho-alpha-D-ribose 1-diphosphate + Xanthine => Diphosphate + Xanthosine 5'-phosphate  (cytosol)
   Genes: WP_057777041.1 or WP_057778554.1

30. 5'-nucleotidase (XMP), EC 3.1.3.5
   H2O + Xanthosine 5'-phosphate => Phosphate + Xanthosine  (cytosol)
   Genes: WP_057778110.1

31. Xanthosine hydrolase, EC 3.2.2.1
   H2O + Xanthosine => D-Ribose + Xanthine  (cytosol)
   Genes: WP_057777727.1 or WP_057777859.1

32. Cytidylate kinase (CMP), EC 2.7.4.25
   ATP + CMP <=> ADP + CDP  (cytosol)
   Genes: WP_057777206.1

33. Nucleoside-diphosphate kinase (ATP:CDP), EC 2.7.4.6
   ATP + CDP <=> ADP + CTP  (cytosol)
   Genes: WP_057778903.1

34. Nucleoside-triphosphatase (CTP), EC 3.6.1.5
   CTP + H2O => CDP + H+ + Phosphate  (cytosol)
   Genes: WP_057777312.1

35. Ribonucleoside-diphosphate reductase (CDP), EC 1.17.4.1
   CDP + Reduced thioredoxin => DCDP + H2O + Oxidized thioredoxin  (cytosol)
   Genes: WP_057779111.1 or (WP_057779677.1 and WP_057780491.1)

36. Cytidylate kinase (dCMP), EC 2.7.4.25
   ATP + DCMP <=> ADP + DCDP  (cytosol)
   Genes: WP_057777206.1

37. Nucleoside-diphosphate kinase (ATP:dCDP), EC 2.7.4.6
   ATP + DCDP <=> ADP + DCTP  (cytosol)
   Genes: WP_057778903.1

38. Nucleoside triphosphate pyrophosphorylase (dctp), EC 3.6.1.65
   DCTP + H2O => DCMP + H+ + Diphosphate  (cytosol)
   Genes: WP_057778420.1

39. 5'-nucleotidase (dCMP), EC 3.1.3.89
   DCMP + H2O => Deoxycytidine + Phosphate  (cytosol)
   Genes: WP_057778110.1

40. Deoxycytidine deaminase, EC 3.5.4.5
   Deoxycytidine + H+ + H2O => Deoxyuridine + Ammonium  (cytosol)

41. Deoxyuridine kinase (ATP:Deoxyuridine), EC 2.7.1.21
   ATP + Deoxyuridine => ADP + DUMP + H+  (cytosol)
   Genes: WP_057780784.1

42. 5'-nucleotidase (dUMP), EC 3.1.3.89
   DUMP + H2O => Deoxyuridine + Phosphate  (cytosol)
   Genes: WP_057777713.1 or WP_057778110.1

43. Thymidylate synthase, EC 2.1.1.45
   DUMP + 5,10-Methylenetetrahydrofolate => 7,8-Dihydrofolate + DTMP  (cytosol)
   Genes: WP_057777214.1

44. DTMP kinase, EC 2.7.4.9
   ATP + DTMP <=> ADP + DTDP  (cytosol)
   Genes: WP_057780511.1

45. Nucleoside-diphosphate kinase (ATP:dTDP), EC 2.7.4.6
   ATP + DTDP <=> ADP + DTTP  (cytosol)
   Genes: WP_057778903.1

46. Nucleoside triphosphate pyrophosphorylase (dttp), EC 3.6.1.19
   DTTP + H2O => DTMP + H+ + Diphosphate  (cytosol)
   Genes: WP_057778420.1

47. 5'-nucleotidase (dTMP), EC 3.1.3.89
   DTMP + H2O => Phosphate + Thymidine  (cytosol)
   Genes: WP_057777713.1 or WP_057778110.1

48. Thymidine kinase (ATP:thymidine), EC 2.7.1.21
   ATP + Thymidine => ADP + DTMP + H+  (cytosol)
   Genes: WP_057780784.1

49. Uridylate kinase (dUMP), EC 2.7.4.9
   ATP + DUMP <=> ADP + DUDP  (cytosol)
   Genes: WP_057777151.1 or WP_057777206.1 or WP_057780511.1

50. Nucleoside-diphosphate kinase (ATP:dUDP), EC 2.7.4.6
   ATP + DUDP <=> ADP + DUTP  (cytosol)
   Genes: WP_057778903.1

51. DUTP diphosphatase, EC 3.6.1.23
   DUTP + H2O => DUMP + H+ + Diphosphate  (cytosol)
   Genes: WP_057778420.1 or WP_057780461.1

52. Nucleoside triphosphate pyrophosphorylase (ctp), EC 3.6.1.8
   CTP + H2O => CMP + H+ + Diphosphate  (cytosol)
   Genes: WP_057778420.1

53. Ribonucleoside triphosphate reductase  CTP, EC 1.17.4.2
   CTP + Reduced thioredoxin => DCTP + H2O + Oxidized thioredoxin  (cytosol)
   Genes: WP_057778918.1 or WP_057781311.1

54. Deoxyadenylate kinase, EC 2.7.4.3
   ATP + DAMP <=> ADP + DADP  (cytosol)
   Genes: WP_057777212.1 or WP_057778608.1

55. Nucleoside-diphosphate kinase (ATP:dADP), EC 2.7.4.6
   ATP + DADP <=> ADP + DATP  (cytosol)
   Genes: WP_057778903.1

56. DATP amine hydrolysis (spontaneous)
   DATP + H+ + H2O => DITP + Ammonium  (cytosol)
   Genes: none (spontaneous)

57. Nucleoside triphosphate pyrophosphorylase (ditp), EC 3.6.1.66
   DITP + H2O => DIMP + H+ + Diphosphate  (cytosol)
   Genes: WP_057779115.1

58. 5'-nucleotidase (dIMP)
   DIMP + H2O => Deoxyinosine + Phosphate  (cytosol)

59. GTP amine hydrolysis (spontaneous)
   GTP + H+ + H2O => Ammonium + XTP  (cytosol)
   Genes: none (spontaneous)

60. Nucleoside triphosphate pyrophosphorylase (xtp), EC 3.6.1.66
   H2O + XTP => H+ + Diphosphate + Xanthosine 5'-phosphate  (cytosol)
   Genes: WP_057779115.1

61. Inosine hydrolase, EC 3.2.2.8
   H2O + Inosine => Hypoxanthine + D-Ribose  (cytosol)
   Genes: WP_057777727.1 or WP_057777859.1 or WP_057778953.1

62. Nucleoside-diphosphate kinase (ATP:GDP), EC 2.7.4.6
   ATP + GDP <=> ADP + GTP  (cytosol)
   Genes: WP_057778903.1

63. Nucleoside-diphosphate kinase (ATP:UDP), EC 2.7.4.6
   ATP + UDP <=> ADP + UTP  (cytosol)
   Genes: WP_057778903.1

64. Ribonucleoside triphosphate reductase  UTP, EC 1.17.4.2
   Reduced thioredoxin + UTP => DUTP + H2O + Oxidized thioredoxin  (cytosol)
   Genes: WP_057778918.1 or WP_057781311.1

65. Nicotinate-nucleotide adenylyltransferase, EC 2.7.7.18
   ATP + H+ + Nicotinate D-ribonucleotide <=> Deamino-NAD+ + Diphosphate  (cytosol)
   Genes: WP_057777806.1

66. 5'-nucleotidase (CMP), EC 3.1.3.91
   CMP + H2O => Cytidine + Phosphate  (cytosol)
   Genes: WP_057778110.1

67. ATP:cytidine 5'-phosphotransferase, EC 2.7.1.48
   ATP + Cytidine => ADP + CMP + H+  (cytosol)
   Genes: WP_057777823.1

68. Cytidine kinase (GTP), EC 2.7.1.48
   Cytidine + GTP => CMP + GDP + H+  (cytosol)
   Genes: WP_057777823.1

69. 5'-nucleotidase (dAMP), EC 3.1.3.89
   DAMP + H2O => Deoxyadenosine + Phosphate  (cytosol)
   Genes: WP_057778110.1

70. 5'-nucleotidase (AMP), EC 3.1.3.5
   AMP + H2O => Adenosine + Phosphate  (cytosol)
   Genes: WP_057778110.1

71. Adenosine kinase, EC 2.7.1.74
   Adenosine + ATP => ADP + AMP + H+  (cytosol)
   Genes: WP_057781190.1

72. Nucleoside-triphosphatase (GTP), EC 3.6.5.6
   GTP + H2O => GDP + H+ + Phosphate  (cytosol)
   Genes: WP_057777312.1

73. Nucleoside triphosphate pyrophosphorylase (gtp), EC 3.6.1.8
   GTP + H2O => GMP + H+ + Diphosphate  (cytosol)
   Genes: WP_057778420.1

74. Ribonucleoside-diphosphate reductase (ADP), EC 1.17.4.1
   ADP + Reduced thioredoxin => DADP + H2O + Oxidized thioredoxin  (cytosol)
   Genes: WP_057779111.1

75. Ribonucleoside-diphosphate reductase (GDP), EC 1.17.4.1
   GDP + Reduced thioredoxin => DGDP + H2O + Oxidized thioredoxin  (cytosol)
   Genes: WP_057779111.1 or (WP_057779677.1 and WP_057780491.1)

76. Deoxyguanylate kinase (dGMP:ATP), EC 2.7.4.8
   ATP + DGMP <=> ADP + DGDP  (cytosol)
   Genes: WP_057777322.1 or WP_057778835.1

77. Nucleoside-diphosphate kinase (ATP:dGDP), EC 2.7.4.6
   ATP + DGDP <=> ADP + DGTP  (cytosol)
   Genes: WP_057778903.1

78. Nucleoside triphosphate pyrophosphorylase (dgtp), EC 3.6.1.19
   DGTP + H2O => DGMP + H+ + Diphosphate  (cytosol)
   Genes: WP_057778420.1

79. 5'-nucleotidase (dGMP), EC 3.1.3.89
   DGMP + H2O => Deoxyguanosine + Phosphate  (cytosol)
   Genes: WP_057778110.1

80. Ribonucleoside-diphosphate reductase (UDP), EC 1.17.4.1
   Reduced thioredoxin + UDP => DUDP + H2O + Oxidized thioredoxin  (cytosol)
   Genes: WP_057779111.1

81. Ribonucleoside triphosphate reductase  ATP, EC 1.17.4.2
   ATP + Reduced thioredoxin => DATP + H2O + Oxidized thioredoxin  (cytosol)
   Genes: WP_057778918.1 or WP_057781311.1

82. Ribonucleoside triphosphate reductase  GTP, EC 1.17.4.2
   GTP + Reduced thioredoxin => DGTP + H2O + Oxidized thioredoxin  (cytosol)
   Genes: WP_057778918.1 or WP_057781311.1